PlantCoreMetabolism v1.3.0 (NAMlab/PlantEd): citrullinedegradation
Organism: an organism or community that the file does not name
6 reactions.

1. CARBAMATE-KINASE-RXN:Carbamate kinase, EC 2.7.2.2
   AMMONIUM + CARBON-DIOXIDE + ATP <-> 1.9 H+ + CARBAMOYL-P + ADP  (plastid)

2. ORNCARBAMTRANSFER-RXN:Ornithine carbamoyltransferase, EC 2.1.3.3
   L-ORNITHINE + CARBAMOYL-P <-> H+ + Pi + L-CITRULLINE  (plastid)

3. CARBAMATE-KINASE-RXN:Carbamate kinase, EC 2.7.2.2
   AMMONIUM + CARBON-DIOXIDE + ATP <-> CARBAMOYL-P + 1.9 H+ + ADP  (plastid)

4. ORNCARBAMTRANSFER-RXN:Ornithine carbamoyltransferase, EC 2.1.3.3
   L-ORNITHINE + CARBAMOYL-P <-> H+ + Pi + L-CITRULLINE  (plastid)

5. CARBAMATE-KINASE-RXN:Carbamate kinase, EC 2.7.2.2
   AMMONIUM + CARBON-DIOXIDE + ATP <-> CARBAMOYL-P + 1.9 H+ + ADP  (plastid)

6. ORNCARBAMTRANSFER-RXN:Ornithine carbamoyltransferase, EC 2.1.3.3
   L-ORNITHINE + CARBAMOYL-P <-> H+ + Pi + L-CITRULLINE  (plastid)